One subsystem of kegg_model (ArnaudBelcour/kegg2bipartitegraph), a genome-scale metabolic model of an organism or community that the file does not name: 105 reactions and 57 genes.

1. strictosidine beta-D-glucohydrolase
   3-alpha(S)-Strictosidine + H2O → Strictosidine aglycone + D-Glucose  (cytosol)
   Genes: K12693

2. rxn04076
   Strictosidine aglycone → Dialdehyde  (cytosol)

3. rxn04077
   Dialdehyde + H+ → 4,21-Dehydrocorynantheine aldehyde + H2O  (cytosol)

4. rxn04057
   4,21-Dehydrocorynantheine aldehyde → 4,21-Dehydrogeissoschizine  (cytosol)

5. rxn04104
   4,21-Dehydrogeissoschizine → 19-epi-Cathenamine  (cytosol)

6. rxn04105
   19-epi-Cathenamine + NADPH + H+ → 19-epi-Ajmalicine + NADP+  (cytosol)

7. rxn04078
   4,21-Dehydrogeissoschizine → Cathenamine  (cytosol)

8. rxn04079
   Cathenamine + NADPH + H+ → Ajmalicine + NADP+  (cytosol)

9. rxn04081
   Ajmalicine + [Reduced NADPH---hemoprotein reductase] + Oxygen → Serpentine + [Oxidized NADPH---hemoprotein reductase] + 2 H2O + 2 H+  (cytosol)
   Genes: K23494

10. rxn04080
   Cathenamine + NADPH + H+ → Tetrahydroalstonine + NADP+  (cytosol)

11. R12282
   Tetrahydroalstonine + [Reduced NADPH---hemoprotein reductase] + Oxygen → Alstonine + [Oxidized NADPH---hemoprotein reductase] + 2 H2O + 2 H+  (cytosol)
   Genes: K23494

12. geissoschizine:NADP+ 4,21-oxidoreductase
   (19E)-Geissoschizine + NADP+ → 4,21-Dehydrogeissoschizine + NADPH  (cytosol)
   Genes: K23493

13. dimethylallyl-diphosphate:L-tryptophan dimethylallyltransferase
   Dimethylallyl diphosphate + L-Tryptophan → Diphosphate + 4-(3-Methylbut-2-enyl)-L-tryptophan  (cytosol)
   Genes: K14130

14. S-adenosyl-L-methionine:4-(3-methylbut-2-enyl)-L-tryptophan N-methyltransferase
   4-(3-Methylbut-2-enyl)-L-tryptophan + S-Adenosyl-L-methionine → 4-Dimethylallyl-L-abrine + S-Adenosyl-L-homocysteine  (cytosol)
   Genes: K18884

15. R12104
   4-Dimethylallyl-L-abrine → Chanoclavine-I  (cytosol)

16. chanoclavine-I:NAD+ oxidoreductase
   Chanoclavine-I + NAD+ → Chanoclavine-I aldehyde + NADH + H+  (cytosol)
   Genes: K17746

17. R12094
   Chanoclavine-I aldehyde + H+ → 6,8-Dimethyl-6,7,8,9-tetradehydroergoline + H2O  (cytosol)

18. R12138
   17-O-Acetylnorajmaline + S-Adenosyl-L-methionine → 17-O-Acetylajmaline + S-Adenosyl-L-homocysteine  (cytosol)

19. 17-O-acetylajmaline O-acetylhydrolase
   17-O-Acetylajmaline + H2O → Ajmaline + Acetate  (cytosol)
   Genes: K21026

20. S-adenosyl-L-methionine:ajmaline N-methyltransferase
   S-Adenosyl-L-methionine + Ajmaline → S-Adenosyl-L-homocysteine + 4-Methylajmaline  (cytosol)
   Genes: K27844

21. acetyl-CoA:stemmadenine O-acetyltransferase
   Stemmadenine + Acetyl-CoA → Stemmadenine acetate + CoA  (cytosol)
   Genes: K27791

22. stemmadenine acetate:oxygen oxidoreductase
   Stemmadenine acetate + Oxygen → Precondylocarpine acetate + Hydrogen peroxide  (cytosol)
   Genes: K27792

23. L-tryptophan decarboxy-lyase
   L-Tryptophan → Tryptamine + CO2  (cytosol)
   Genes: K01593 or K22433

24. rxn12126
   Tryptamine → Physostigmine  (cytosol)

25. R08483
   Tryptamine → Calligonine  (cytosol)

26. rxn12128
   Tryptamine → Harmaline  (cytosol)

27. rxn12130
   Harmaline → Tetrahydroharmine  (cytosol)

28. rxn12129
   Harmaline → Harmine  (cytosol)

29. tryptamine,hydrogen-donor:oxygen oxidoreductase (4-hydroxylating)
   Tryptamine + Reduced acceptor + Oxygen → 4-Hydroxytryptamine + Acceptor + H2O  (cytosol)
   Genes: K22434

30. (3R)-3-hydroxy-16-methoxy-2,3-dihydrotabersonine:acceptor oxidoreductase
   16-Methoxy-2,3-dihydro-3-hydroxytabersonine + Acceptor → (3R)-3-Hydroxy-16-methoxy-1,2-didehydro-2,3-dihydrotabersonine + Reduced acceptor  (cytosol)
   Genes: K22323

31. (3R)-3-hydroxy-2,3-dihydrotabersonine:acceptor oxidoreductase
   (3R)-3-Hydroxy-2,3-dihydrotabersonine + Acceptor → (3R)-3-Hydroxy-1,2-didehydro-2,3-dihydrotabersonine + Reduced acceptor  (cytosol)
   Genes: K22323

32. ATP:4-hydroxytryptamine 4-phosphotransferase
   ATP + 4-Hydroxytryptamine → ADP + Norbaeocystin  (cytosol)
   Genes: K22435

33. S-adenosyl-L-methionine:norbaeocystin N-methyltransferase
   S-Adenosyl-L-methionine + Norbaeocystin → S-Adenosyl-L-homocysteine + Baeocystin  (cytosol)
   Genes: K22436

34. S-adenosyl-L-methionine:baeocystin N-methyltransferase
   S-Adenosyl-L-methionine + Baeocystin → S-Adenosyl-L-homocysteine + Psilocybin  (cytosol)
   Genes: K22436

35. R12142
   Psilocybin → Psilocin  (cytosol)

36. ATP:psilocin 4-phosphotransferase
   ATP + Psilocin → ADP + Psilocybin  (cytosol)
   Genes: K22435

37. rxn12127
   Tryptamine → Harman  (cytosol)

38. R12091
   Dihydrochanoclavine-I aldehyde + H+ → 6,8-Dimethyl-6,7-didehydroergoline + H2O  (cytosol)

39. R12093
   Festuclavine → Fumigaclavine B  (cytosol)

40. acetyl-CoA:fumigaclavine B O-acetyltransferase
   Acetyl-CoA + Fumigaclavine B → CoA + Fumigaclavine A  (cytosol)
   Genes: K19184

41. dimethylallyl-diphosphate:fumigaclavine A dimethylallyltransferase
   Fumigaclavine A + Dimethylallyl diphosphate → Fumigaclavine C + Diphosphate  (cytosol)
   Genes: K14135

42. (19E)-geissoschizine:[oxidized NADPH---hemoprotein reductase] oxidoreductase (polyneuridine aldehyde forming)
   (19E)-Geissoschizine + [Reduced NADPH---hemoprotein reductase] + Oxygen → Polyneuridine aldehyde + [Oxidized NADPH---hemoprotein reductase] + 2 H2O  (cytosol)
   Genes: K27776

43. polyneuridine aldehyde hydrolase (decarboxylating)
   Polyneuridine aldehyde + H2O → 16-Epivellosimine + CO2 + Methanol  (cytosol)
   Genes: K08233

44. acyl-CoA:16-epivellosimine O-acetyltransferase (cyclizing)
   Acetyl-CoA + 16-Epivellosimine → CoA + Vinorine  (cytosol)
   Genes: K12694

45. vinorine,[reduced NADPH---hemoprotein reductase]:oxygen oxidoreductase (21alpha-hydroxylating)
   Vinorine + [Reduced NADPH---hemoprotein reductase] + Oxygen → Vomilenine + [Oxidized NADPH---hemoprotein reductase] + H2O  (cytosol)
   Genes: K22326

46. UDP-glucose:vomilenine 21-O-beta-D-glucosyltransferase
   UDP-glucose + Vomilenine → UDP + Raucaffricine  (cytosol)
   Genes: K12695

47. raucaffricine beta-D-glucohydrolase
   Raucaffricine + H2O → Vomilenine + D-Glucose  (cytosol)
   Genes: K12695

48. rxn04059
   16-Epivellosimine → Vellosimine  (cytosol)

49. 10-deoxysarpagine:NADP+ oxidoreductase
   10-Deoxysarpagine + NADP+ → Vellosimine + NADPH + H+  (cytosol)

50. 4-hydroxy-L-tryptophan carboxy-lyase
   4-Hydroxy-L-tryptophan → 4-Hydroxytryptamine + CO2  (cytosol)
   Genes: K22433

51. geissoschizine,[reduced NADPH---hemoprotein reductase]:oxygen oxidoreductase (rhazimal forming)
   (19E)-Geissoschizine + [Reduced NADPH---hemoprotein reductase] + Oxygen → Rhazimal + [Oxidized NADPH---hemoprotein reductase] + 2 H2O  (cytosol)
   Genes: K27859

52. stemmadenine:NADP+ 17-oxidoreductase
   Stemmadenine + NADP+ → 17-Dehydrostemmadenine + NADPH + H+  (cytosol)
   Genes: K27790

53. 17-dehydrostemmadenine:NADP+ 3(4)-oxidoreductase
   17-Dehydrostemmadenine + NADP+ → 3,17-Didehydrostemmadenine + NADPH  (cytosol)
   Genes: K27789

54. R13329
   3,17-Didehydrostemmadenine → 17-Dehydropreakuammicine + H+  (cytosol)
   Genes: K27780

55. 17-dehydropreakuammicine hydrolase (decarboxylating)
   17-Dehydropreakuammicine + H2O → Norfluorocurarine + Methanol + CO2  (cytosol)
   Genes: K27781

56. (19E)-cura-2(16),19-dien-17-al,[NADPH---hemoprotein reductase]:oxygen oxidoreductase (18-hydroxylating)
   Norfluorocurarine + [Reduced NADPH---hemoprotein reductase] + Oxygen → 18-Hydroxynorfluorocurarine + [Oxidized NADPH---hemoprotein reductase] + H2O  (cytosol)
   Genes: K27782

57. 17,18-epoxy-17-hydroxycur-19-ene:NADP+ oxidoreductase
   18-Hydroxynorfluorocurarine + NADPH + H+ → Wieland-Gumlich aldehyde + NADP+  (cytosol)
   Genes: K27783

58. acetyl-CoA:(19E)-17,18-epoxy-17-hydroxycur-19-ene N-acetyltransferase
   Wieland-Gumlich aldehyde + Acetyl-CoA → Diaboline + CoA  (cytosol)
   Genes: K27785

59. malonyl-CoA:17,18-epoxy-17-hydroxycur-19-ene N-malonyltransferase
   Wieland-Gumlich aldehyde + Malonyl-CoA → Prestrychnine + CoA  (cytosol)
   Genes: K27784

60. R13336
   Prestrychnine → Strychnine + CO2 + H2O  (cytosol)

61. strychnine,[NADPH---hemoprotein reductase]:oxygen oxidoreductase (10-hydroxylating)
   Strychnine + [Reduced NADPH---hemoprotein reductase] + Oxygen → 10-Hydroxystrychnine + [Oxidized NADPH---hemoprotein reductase] + H2O  (cytosol)
   Genes: K27786

62. S-adenosyl-L-methionine:hydroxystrychnine O-methyltransferase
   10-Hydroxystrychnine + S-Adenosyl-L-methionine → beta-Colubrine + S-Adenosyl-L-homocysteine  (cytosol)
   Genes: K27787

63. beta-colubrine,[NADPH---hemoprotein reductase]:oxygen oxidoreductase (11-hydroxylating)
   beta-Colubrine + [Reduced NADPH---hemoprotein reductase] + Oxygen → 11-Demethylbrucine + [Oxidized NADPH---hemoprotein reductase] + H2O  (cytosol)
   Genes: K27788

64. R13341
   11-Demethylbrucine → Brucine  (cytosol)
   Genes: K27787

65. R13337
   Prestrychnine → Isostrychnine + CO2 + H2O  (cytosol)

66. R13382
   17-Dehydropreakuammicine + H2O → 17-Dehydropreakuammicine hydrate  (cytosol)
   Genes: K27780

67. R13331
   17-Dehydropreakuammicine hydrate → Akuammicine + Formate  (cytosol)
   Genes: K27780

68. R13342
   (19E)-Geissoschizine + Oxygen + [Reduced NADPH---hemoprotein reductase] + H+ → 3,17-Didehydrostemmadenine + [Oxidized NADPH---hemoprotein reductase] + 2 H2O  (cytosol)
   Genes: K27780

69. acetyl-CoA:rhazimol O-acetyltransferase
   Acetyl-CoA + Rhazimol → CoA + Akuammiline  (cytosol)
   Genes: K27839 or K27840

70. 10-deoxysarpagine,[reduced NADPH---hemoprotein reductase]:oxygen oxidoreductase (10-hydroxylating)
   10-Deoxysarpagine + [Reduced NADPH---hemoprotein reductase] + Oxygen → Sarpagine + [Oxidized NADPH---hemoprotein reductase] + H2O  (cytosol)

71. S-adenosyl-L-methionine:16-methoxy-2,3-dihydro-3-hydroxytabersonine N-methyltransferase
   S-Adenosyl-L-methionine + 16-Methoxy-2,3-dihydro-3-hydroxytabersonine → S-Adenosyl-L-homocysteine + Desacetoxyvindoline  (cytosol)
   Genes: K21896

72. desacetoxyvindoline,2-oxoglutarate:oxygen oxidoreductase (4b-hydroxylating)
   Desacetoxyvindoline + 2-Oxoglutarate + Oxygen → Deacetylvindoline + Succinate + CO2  (cytosol)
   Genes: K12697

73. acetyl-CoA:17-O-deacetylvindoline 17-O-acetyltransferase
   Acetyl-CoA + Deacetylvindoline → CoA + Vindoline  (cytosol)
   Genes: K12698

74. rxn04089
   Vindoline + Catharanthine → 3',4'-Anhydrovinblastine  (cytosol)
   Genes: K27796

75. rxn04090
   3',4'-Anhydrovinblastine → Vinblastine  (cytosol)

76. rxn04091
   Vinblastine → Vincristine  (cytosol)

77. precondylocarpine acetate:NADP+ oxidoreductase
   Dihydroprecondylocarpine acetate + NADP+ → Precondylocarpine acetate + NADPH + H+  (cytosol)
   Genes: K27793

78. agroclavine:NADP+ oxidoreductase
   Agroclavine + NADP+ → 6,8-Dimethyl-6,7,8,9-tetradehydroergoline + NADPH + H+  (cytosol)
   Genes: K21819

79. 17-O-acetylnorajmaline:NADP+ oxidoreductase
   17-O-Acetylnorajmaline + NADP+ → 1,2-Dihydrovomilenine + NADPH + H+  (cytosol)
   Genes: K27778

80. (2R)-1,2-dihydrovomilenine:NADP+ oxidoreductase
   1,2-Dihydrovomilenine + NADP+ → Vomilenine + NADPH + H+  (cytosol)
   Genes: K27777

81. 17-O-acetylnorajmaline O-acetylhydrolase
   17-O-Acetylnorajmaline + H2O → Norajmaline + Acetate  (cytosol)
   Genes: K21026

82. S-adenosyl-L-methionine:norajmaline N-methyltransferase
   Norajmaline + S-Adenosyl-L-methionine → Ajmaline + S-Adenosyl-L-homocysteine  (cytosol)
   Genes: K27779

83. rhazimol:NADP+ oxidoreductase (rhazimol-forming)
   Rhazimol + NADP+ → Rhazimal + NADPH + H+  (cytosol)
   Genes: K27860

84. chanoclavine-I aldehyde:NAD+ oxidoreductase
   Dihydrochanoclavine-I aldehyde + NADP+ → Chanoclavine-I aldehyde + NADPH + H+  (cytosol)
   Genes: K19182

85. festuclavine:NAD+ oxidoreductase
   Festuclavine + NAD+ → 6,8-Dimethyl-6,7-didehydroergoline + NADH + H+  (cytosol)
   Genes: K19183

86. R12827
   Agroclavine + NADPH + H+ + Oxygen → Elymoclavine + NADP+ + H2O  (cytosol)

87. R12828
   Elymoclavine + 2 NADPH + 2 H+ + 2 Oxygen → Paspalic acid + 2 NADP+ + 3 H2O  (cytosol)
   Genes: K25463

88. R12829
   Paspalic acid → Lysergic acid  (cytosol)

89. R12830
   Lysergic acid → Ergotamine  (cytosol)

90. R13376
   Dihydroprecondylocarpine acetate → Dehydrosecodine + Acetate  (cytosol)

91. dehydrosecodine cyclase (catharanthine-forming)
   Dehydrosecodine → Catharanthine  (cytosol)
   Genes: K27794

92. dehydrosecodine cyclase (tabersonine-forming)
   Dehydrosecodine → Tabersonine  (cytosol)
   Genes: K27795

93. rxn04097
   Tabersonine + NADPH + H+ + Oxygen → Lochnericine + NADP+ + H2O  (cytosol)

94. rxn04098
   Lochnericine → Horhammericine  (cytosol)

95. tabersonine,[reduced NADPH---hemoprotein reductase]:oxygen oxidoreductase (16-hydroxylating)
   Tabersonine + [Reduced NADPH---hemoprotein reductase] + Oxygen → 16-Hydroxytabersonine + [Oxidized NADPH---hemoprotein reductase] + H2O  (cytosol)
   Genes: K12696

96. S-adenosyl-L-methionine:16-hydroxytabersonine 16-O-methyltransferase
   16-Hydroxytabersonine + S-Adenosyl-L-methionine → 16-Methoxytabersonine + S-Adenosyl-L-homocysteine + H+  (cytosol)
   Genes: K21895

97. 16-methoxytabersonine,[reduced NADPH---hemoprotein reductase]:oxygen oxidoreductase (3-hydroxylating)
   16-Methoxytabersonine + [Reduced NADPH---hemoprotein reductase] + Oxygen → (3R)-3-Hydroxy-16-methoxy-1,2-didehydro-2,3-dihydrotabersonine + [Oxidized NADPH---hemoprotein reductase] + H2O  (cytosol)
   Genes: K22365

98. rxn06988
   Tabersonine → Horhammericine  (cytosol)

99. tabersonine,[reduced NADPH---hemoprotein reductase]:oxygen oxidoreductase (3-hydroxylating)
   Tabersonine + [Reduced NADPH---hemoprotein reductase] + Oxygen → (3R)-3-Hydroxy-1,2-didehydro-2,3-dihydrotabersonine + [Oxidized NADPH---hemoprotein reductase] + H2O  (cytosol)
   Genes: K22365

100. rxn04100
   Tabersonine → Minovincinine  (cytosol)

101. rxn04101
   Minovincinine + Acetyl-CoA → Echitovenine + CoA  (cytosol)
   Genes: K12699

102. rxn04103
   Tabersonine → 19-Hydroxytabersonine  (cytosol)

103. rxn04102
   19-Hydroxytabersonine → Horhammericine  (cytosol)

104. rxn04115
   Tabersonine → Lochnerinine  (cytosol)

105. 3-alpha(S)-strictosidine tryptamine-lyase
   3-alpha(S)-Strictosidine + H2O → Tryptamine + Secologanin  (cytosol)
   Genes: K01757

Genes: K12693, K23493, K27780, K22435, K22436, K27787, K14130, K21026, K27783, K19184, K27789, K27792, K27791, K22365, K27785, K01593, K22433, K12696, K27781, K08233, K12699, K27776, K27777, K27859, K27790, K27844, K23494, K27782, K27839, K27840, K21895, K12697, K12695, K12694, K21896, K27793, K22326, K18884, K27786, K27796, K27794, K25463, K21819, K27795, K12698, K27778, K22323, K14135, K27860, K19182, K22434, K27788, K19183, K27784, K27779, K17746, K01757

Subsystem: Indole alkaloid biosynthesis